One subsystem of Lactobacillus plantarum strain RI-513 (Tjmoutinho/Lactobacillus), a genome-scale metabolic model of Lactiplantibacillus plantarum: 16 reactions and 15 genes.
The model file names no subsystems; reactions are grouped by the subsystem or pathway that their identifiers have in BiGG, VMH, KEGG or MetaCyc, so a group may be only a fragment of its pathway.

1. ATP:shikimate 3-phosphotransferase, EC 2.7.1.71
   ATP + Shikimate ⇌ ADP + H+ + 3-phosphoshikimate  (cytosol)
   Genes: 1590_._382_._peg_._1917

2. Phosphoenolpyruvate:3-phosphoshikimate 5-O-(1-carboxyvinyl)-transferase, EC 2.5.1.19
   Phosphoenolpyruvate + 3-phosphoshikimate → Phosphate + 5-O--1-Carboxyvinyl-3-phosphoshikimate  (cytosol)

3. 5-O-(1-Carboxyvinyl)-3-phosphoshikimate phosphate-lyase (chorismate-forming), EC 4.2.3.5
   5-O--1-Carboxyvinyl-3-phosphoshikimate → Phosphate + Chorismate  (cytosol)
   Genes: 1590_._382_._peg_._1921

4. Chorismate pyruvate-lyase (amino-accepting), EC 4.1.3.27
   L-Glutamine + Chorismate → Pyruvate + L-Glutamate + H+ + Anthranilate  (cytosol)
   Genes: 1590_._382_._peg_._2995

5. N-(5-Phospho-D-ribosyl)anthranilate:pyrophosphate phosphoribosyl-transferase, EC 2.4.2.18
   Anthranilate + PRPP → PPi + H+ + N-5-phosphoribosyl-anthranilate  (cytosol)
   Genes: 1590_._382_._peg_._2997

6. N-(5-Phospho-beta-D-ribosyl)anthranilate ketol-isomerase, EC 5.3.1.24
   N-5-phosphoribosyl-anthranilate ⇌ 1-(2-carboxyphenylamino)-1-deoxyribulose 5-phosphate  (cytosol)
   Genes: 1590_._382_._peg_._2999

7. 1-(2-Carboxyphenylamino)-1-deoxy-D-ribulose-5-phosphate carboxy-lyase(cyclizing), EC 4.1.1.48
   H+ + 1-(2-carboxyphenylamino)-1-deoxyribulose 5-phosphate → H2O + CO2 + Indoleglycerol phosphate  (cytosol)
   Genes: 1590_._382_._peg_._2998

8. (1S,2R)-1-C-(indol-3-yl)glycerol 3-phosphate D-glyceraldehyde-3-phosphate-lyase, EC 4.1.2.8, 4.2.1.20
   Indoleglycerol phosphate ⇌ Glyceraldehyde3-phosphate + indol  (cytosol)
   Genes: 1590_._382_._peg_._3000 and 1590_._382_._peg_._3001

9. L-serine hydro-lyase (adding indole; L-tryptophan-forming), EC 4.2.1.122, 4.2.1.20
   L-Serine + indol → H2O + L-Tryptophan  (cytosol)
   Genes: 1590_._382_._peg_._3000 and 1590_._382_._peg_._3001

10. chorismate pyruvate-lyase (amino-accepting; anthranilate-forming), EC 4.1.3.27
   NH3 + Chorismate → H2O + Pyruvate + H+ + Anthranilate  (cytosol)
   Genes: 1590_._382_._peg_._2995

11. Prephenate:NAD+ oxidoreductase(decarboxylating), EC 1.3.1.12
   NAD + Prephenate → NADH + CO2 + p-hydroxyphenylpyruvate  (cytosol)
   Genes: 1590_._382_._peg_._1918

12. Prephenate:NADP+ oxidoreductase(decarboxylating), EC 1.3.1.13
   NADP + Prephenate → NADPH + CO2 + p-hydroxyphenylpyruvate  (cytosol)
   Genes: 1590_._382_._peg_._1918

13. Shikimate:NADP+ 3-oxidoreductase, EC 1.1.1.25, 1.1.1.282
   NADP + Shikimate ⇌ NADPH + H+ + 3-Dehydroshikimate  (cytosol)
   Genes: 1590_._382_._peg_._12 or 1590_._382_._peg_._13 or 1590_._382_._peg_._16

14. Phosphoenolpyruvate:D-erythrose-4-phosphate C-(1-carboxyvinyl)transferase (phosphate hydrolysing, 2-carboxy-2-oxoethyl-forming), EC 2.5.1.54, 4.1.2.15
   H2O + Phosphoenolpyruvate + D-Erythrose4-phosphate → Phosphate + DAHP  (cytosol)
   Genes: 1590_._382_._peg_._879

15. 2-Dehydro-3-deoxy-D-arabino-heptonate 7-phosphate phosphate-lyase (cyclyzing), EC 4.2.3.4
   DAHP → Phosphate + 5-Dehydroquinate  (cytosol)
   Genes: 1590_._382_._peg_._878

16. 3-Dehydroquinate hydro-lyase, EC 4.2.1.10
   5-Dehydroquinate → H2O + 3-Dehydroshikimate  (cytosol)
   Genes: 1590_._382_._peg_._17

Genes: 1590_._382_._peg_._3000, 1590_._382_._peg_._3001, 1590_._382_._peg_._1917, 1590_._382_._peg_._1918, 1590_._382_._peg_._878, 1590_._382_._peg_._2995, 1590_._382_._peg_._12, 1590_._382_._peg_._13, 1590_._382_._peg_._16, 1590_._382_._peg_._1921, 1590_._382_._peg_._2999, 1590_._382_._peg_._2997, 1590_._382_._peg_._17, 1590_._382_._peg_._879, 1590_._382_._peg_._2998

Subsystem: Phenylalanine, tyrosine and tryptophan biosynthesis